lane121s003980_megahit (franciscozorrilla/soil_auxo): Fatty acid synthesis
Organism: an organism or community that the file does not name
4 reactions and 9 genes.
The model file names no subsystems; reactions are grouped by the subsystem or pathway that their identifiers have in BiGG, VMH, KEGG or MetaCyc, so a group may be only a fragment of its pathway.

- Dodecanoyl-ACP (n-C12:0ACP) + 2 H+ + Malonyl-[acyl-carrier protein] + NADPH -> Acyl carrier protein + CO2 + H2O + NADP+ + Cis-tetradec-7-enoyl-[acyl-carrier protein] (n-C14:1) in the cytosol. Fatty acid biosynthesis (n-C14:1), encoded by k141_136_flag_0_multi_240_8043_len_138752_89 or (k141_109_flag_0_multi_231_9899_len_274017_162 and k141_136_flag_0_multi_240_8043_len_138752_89). MetaNetX MNXR99417.
- Acetyl-CoA + 23 H+ + 8 Malonyl CoA + 16 NADPH -> 8 CO2 + 9 CoA + 7 H2O + 16 NADP+ + Octadecanoate (n-C18:0) in the cytosol. B-ketoacyl synthetase (octadecanoate) (EC 2.3.1.41), encoded by (k141_116_flag_1_multi_238_9835_len_263443_92 and k141_137_flag_0_multi_243_9786_len_578528_198 and k141_137_flag_0_multi_243_9786_len_578528_199 and k141_16_flag_0_multi_265_9762_len_279124_229) or (k141_116_flag_1_multi_238_9835_len_263443_56 and k141_116_flag_1_multi_238_9835_len_263443_92 and k141_116_flag_1_multi_238_9835_len_263443_93 and k141_137_flag_0_multi_243_9786_len_578528_198 and k141_137_flag_0_multi_243_9786_len_578528_199 and k141_163_flag_1_multi_202_9639_len_280140_49). MetaNetX MNXR100911.
- Acetyl-CoA + 22 H+ + 8 Malonyl CoA + 15 NADPH -> 8 CO2 + 9 CoA + 7 H2O + 15 NADP+ + Octadecenoate (n-C18:1) in the cytosol. B-ketoacyl synthetase (n-C18:1), encoded by (k141_116_flag_1_multi_238_9835_len_263443_92 and k141_137_flag_0_multi_243_9786_len_578528_198 and k141_137_flag_0_multi_243_9786_len_578528_199 and k141_16_flag_0_multi_265_9762_len_279124_229) or (k141_116_flag_1_multi_238_9835_len_263443_56 and k141_116_flag_1_multi_238_9835_len_263443_92 and k141_116_flag_1_multi_238_9835_len_263443_93 and k141_137_flag_0_multi_243_9786_len_578528_198 and k141_137_flag_0_multi_243_9786_len_578528_199 and k141_163_flag_1_multi_202_9639_len_280140_49). MetaNetX MNXR100915.
- Acetyl-CoA + 19 H+ + 7 Malonyl CoA + 13 NADPH -> 7 CO2 + 8 CoA + 6 H2O + Hexadecenoate (n-C16:1) + 13 NADP+ in the cytosol. B-ketoacyl synthetase (n-C16:1), encoded by (k141_116_flag_1_multi_238_9835_len_263443_92 and k141_137_flag_0_multi_243_9786_len_578528_198 and k141_137_flag_0_multi_243_9786_len_578528_199 and k141_16_flag_0_multi_265_9762_len_279124_229) or (k141_116_flag_1_multi_238_9835_len_263443_56 and k141_116_flag_1_multi_238_9835_len_263443_92 and k141_116_flag_1_multi_238_9835_len_263443_93 and k141_137_flag_0_multi_243_9786_len_578528_198 and k141_137_flag_0_multi_243_9786_len_578528_199 and k141_163_flag_1_multi_202_9639_len_280140_49). MetaNetX MNXR100923.

Genes: k141_136_flag_0_multi_240_8043_len_138752_89, k141_109_flag_0_multi_231_9899_len_274017_162, k141_116_flag_1_multi_238_9835_len_263443_92, k141_137_flag_0_multi_243_9786_len_578528_198, k141_137_flag_0_multi_243_9786_len_578528_199, k141_16_flag_0_multi_265_9762_len_279124_229, k141_116_flag_1_multi_238_9835_len_263443_56, k141_116_flag_1_multi_238_9835_len_263443_93, k141_163_flag_1_multi_202_9639_len_280140_49